# Microbial metabolism in diverse environments - Spiroplasma mirum GNAT3597
KEGG pathway satr01120
Organism: Spiroplasma mirum GNAT3597 (Prokaryotes > Bacteria > Mycoplasmatota > Spiroplasma)
Genes are placed on KEGG's reference pathway by orthology. The organism may not use every step.
Class: Pathway map

Phosphate acetyltransferase-acetate kinase pathway, acetyl-CoA => acetate (module M00579, complete in this genome)
1. Acetyl-CoA <=> Acetyl phosphate. Acetyl-CoA + Orthophosphate <=> CoA + Acetyl phosphate (R00230, EC 2.3.1.8). Catalysed by phosphate acetyltransferase: eutD (SATRI_v1c10020).
2. Acetyl phosphate <=> Acetate. ATP + Acetate <=> ADP + Acetyl phosphate (R00315, EC 2.7.2.1). Catalysed by acetate kinase: ackA (SATRI_v1c10010).

Reductive pentose phosphate cycle (Calvin cycle) (module M00165, partly present)
1. CO2 + D-Ribulose 1,5-bisphosphate <=> 3-Phospho-D-glycerate. Reaction R00024. No gene is listed for this step.
2. 3-Phospho-D-glycerate <=> 3-Phospho-D-glyceroyl phosphate. ATP + 3-Phospho-D-glycerate <=> ADP + 3-Phospho-D-glyceroyl phosphate (R01512, EC 2.7.2.3). Catalysed by phosphoglycerate kinase: pgk (SATRI_v1c10860).
3. 3-Phospho-D-glyceroyl phosphate <=> D-Glyceraldehyde 3-phosphate. D-Glyceraldehyde 3-phosphate + Orthophosphate + NAD+ <=> 3-Phospho-D-glyceroyl phosphate + NADH + H+ (R01061, EC 1.2.1.12). Catalysed by glyceraldehyde 3-phosphate dehydrogenase (phosphorylating): gap (SATRI_v1c10670).
4. D-Glyceraldehyde 3-phosphate <=> Glycerone phosphate (R01015, EC 5.3.1.1). Catalysed by triosephosphate isomerase (TIM): tpiA (SATRI_v1c10800).
5. D-Glyceraldehyde 3-phosphate + Glycerone phosphate <=> D-Fructose 1,6-bisphosphate. D-Fructose 1,6-bisphosphate <=> Glycerone phosphate + D-Glyceraldehyde 3-phosphate (R01068, EC 4.1.2.13). Catalysed by fructose-bisphosphate aldolase, class II: fbaA (SATRI_v1c12410).
6. D-Fructose 1,6-bisphosphate <=> D-Fructose 6-phosphate. D-Fructose 1,6-bisphosphate + H2O <=> D-Fructose 6-phosphate + Orthophosphate (R00762, EC 3.1.3.11). Catalysed by fructose-1,6-bisphosphatase II: glpX (SATRI_v1c01600).
7. D-Fructose 6-phosphate + D-Glyceraldehyde 3-phosphate <=> D-Erythrose 4-phosphate + D-Xylulose 5-phosphate (R01067, EC 2.2.1.1). Catalysed by transketolase: tkt (SATRI_v1c06180).
8. D-Erythrose 4-phosphate + Glycerone phosphate <=> Sedoheptulose 1,7-bisphosphate. Sedoheptulose 1,7-bisphosphate <=> Glycerone phosphate + D-Erythrose 4-phosphate (R01829, EC 4.1.2.13). Catalysed by fructose-bisphosphate aldolase, class II: fbaA.
9. From the product of step 7: D-Erythrose 4-phosphate + D-Fructose 6-phosphate <=> Sedoheptulose 7-phosphate + D-Glyceraldehyde 3-phosphate. Reaction R08575. No gene is listed for this step.
10. From the product of step 8: Sedoheptulose 1,7-bisphosphate <=> Sedoheptulose 7-phosphate. Reaction R01845. No gene is listed for this step.
11. Sedoheptulose 7-phosphate + D-Glyceraldehyde 3-phosphate <=> D-Ribose 5-phosphate + D-Xylulose 5-phosphate (R01641, EC 2.2.1.1). Catalysed by transketolase: tkt.
12. D-Ribose 5-phosphate <=> D-Ribulose 5-phosphate (R01056, EC 5.3.1.6). Catalysed by ribose 5-phosphate isomerase B: rpiB (SATRI_v1c10990).
13. From the product of step 11: D-Xylulose 5-phosphate <=> D-Ribulose 5-phosphate. D-Ribulose 5-phosphate <=> D-Xylulose 5-phosphate (R01529, EC 5.1.3.1). Catalysed by ribulose-phosphate 3-epimerase: rpe (SATRI_v1c10260).
14. D-Ribulose 5-phosphate <=> D-Ribulose 1,5-bisphosphate. Reaction R01523. No gene is listed for this step.

Pentose phosphate pathway (Pentose phosphate cycle) (module M00004, partly present)
1. beta-D-Glucose 6-phosphate <=> D-Glucono-1,5-lactone 6-phosphate. Reaction R02736 or R10907. No gene is listed for this step.
2. D-Glucono-1,5-lactone 6-phosphate <=> 6-Phospho-D-gluconate. Reaction R02035. No gene is listed for this step.
3. 6-Phospho-D-gluconate <=> D-Ribulose 5-phosphate. Reaction R01528 or R10221. No gene is listed for this step.
4. D-Ribulose 5-phosphate <=> D-Xylulose 5-phosphate. Reaction R01529 (rpe), as in step 13 of module M00165.
5. From the product of step 3: D-Ribulose 5-phosphate <=> D-Ribose 5-phosphate. Reaction R01056 (rpiB), as in step 12 of module M00165.
6. D-Ribose 5-phosphate + D-Xylulose 5-phosphate <=> Sedoheptulose 7-phosphate + D-Glyceraldehyde 3-phosphate. Reaction R01641 (tkt), as in step 11 of module M00165.
7. Sedoheptulose 7-phosphate + D-Glyceraldehyde 3-phosphate <=> D-Erythrose 4-phosphate + D-Fructose 6-phosphate. Reaction R08575. No gene is listed for this step.
8. D-Erythrose 4-phosphate + D-Xylulose 5-phosphate <=> D-Fructose 6-phosphate + D-Glyceraldehyde 3-phosphate. Reaction R01067 (tkt), as in step 7 of module M00165.
9. D-Fructose 6-phosphate <=> alpha-D-Glucose 6-phosphate. alpha-D-Glucose 6-phosphate <=> D-Fructose 6-phosphate (R13199, EC 5.3.1.9). Catalysed by glucose-6-phosphate isomerase: pgi (SATRI_v1c02940).
10. alpha-D-Glucose 6-phosphate <=> beta-D-Glucose 6-phosphate (R02739, EC 5.3.1.9). Catalysed by glucose-6-phosphate isomerase: pgi.

Further reactions
Glycine <=> L-Serine. 5,10-Methylenetetrahydrofolate + Glycine + H2O <=> Tetrahydrofolate + L-Serine (R00945, EC 2.1.2.1). Catalysed by glycine hydroxymethyltransferase: glyA (SATRI_v1c12000).
2-Phospho-D-glycerate <=> Phosphoenolpyruvate. 2-Phospho-D-glycerate <=> Phosphoenolpyruvate + H2O (R00658, EC 4.2.1.11). Catalysed by enolase 1/2/3: eno (SATRI_v1c09890).
Formate + Tetrahydrofolate <=> 10-Formyltetrahydrofolate. Tetrahydrofolate + Formate + ATP <=> ADP + Orthophosphate + 10-Formyltetrahydrofolate (R00943, EC 6.3.4.3). Catalysed by formate--tetrahydrofolate ligase: fhs (SATRI_v1c08180).
10-Formyltetrahydrofolate <=> 5,10-Methenyltetrahydrofolate. 5,10-Methenyltetrahydrofolate + H2O <=> 10-Formyltetrahydrofolate + H+ (R01655, EC 3.5.4.9). Catalysed by methylenetetrahydrofolate dehydrogenase (NADP+) / methenyltetrahydrofolate cyclohydrolase: folD (SATRI_v1c08190).
5,10-Methenyltetrahydrofolate <=> 5,10-Methylenetetrahydrofolate. 5,10-Methylenetetrahydrofolate + NADP+ <=> 5,10-Methenyltetrahydrofolate + NADPH (R01220, EC 1.5.1.5). Catalysed by methylenetetrahydrofolate dehydrogenase (NADP+) / methenyltetrahydrofolate cyclohydrolase: folD.
D-Fructose 6-phosphate <=> D-Fructose 1,6-bisphosphate. ATP + D-Fructose 6-phosphate <=> ADP + D-Fructose 1,6-bisphosphate (R00756, EC 2.7.1.11). Catalysed by 6-phosphofructokinase 1: pfkA (SATRI_v1c07590).
Pyruvate <=> Phosphoenolpyruvate. ATP + Pyruvate <=> ADP + Phosphoenolpyruvate (R00200, EC 2.7.1.40). Catalysed by pyruvate kinase: pyk (SATRI_v1c07580).
Pyruvate <=> Acetyl-CoA. Pyruvate + CoA + NAD+ <=> Acetyl-CoA + CO2 + NADH + H+ (R00209, EC 1.2.1.104). Catalysed by pyruvate dehydrogenase E1 component subunit alpha: pdhA (SATRI_v1c03670); pyruvate dehydrogenase E1 component subunit beta: pdhB (SATRI_v1c03680); dihydrolipoyl dehydrogenase: pdhD (SATRI_v1c03700); pyruvate dehydrogenase E2 component (dihydrolipoyllysine-residue acetyltransferase): pdhC (SATRI_v1c03690).
2-Oxoglutarate <=> Succinyl-CoA. 2-Oxoglutarate + CoA + NAD+ <=> Succinyl-CoA + CO2 + NADH + H+ (R08549, EC 1.2.1.105). Catalysed by dihydrolipoyl dehydrogenase: pdhD.
D-Glyceraldehyde 3-phosphate <=> 3-Phospho-D-glycerate. D-Glyceraldehyde 3-phosphate + NADP+ + H2O <=> 3-Phospho-D-glycerate + NADPH + H+ (R01058, EC 1.2.1.9). Catalysed by glyceraldehyde-3-phosphate dehydrogenase (NADP+): gapN (SATRI_v1c04780).
D-Ribose 5-phosphate <=> 5-Phospho-alpha-D-ribose 1-diphosphate. ATP + D-Ribose 5-phosphate <=> AMP + 5-Phospho-alpha-D-ribose 1-diphosphate (R01049, EC 2.7.6.1). Catalysed by ribose-phosphate pyrophosphokinase: prs (SATRI_v1c10950).
L-Serine <=> 5,10-Methylenetetrahydromethanopterin. L-Serine + 5,6,7,8-Tetrahydromethanopterin <=> 5,10-Methylenetetrahydromethanopterin + Glycine + H2O (R09099, EC 2.1.2.1). Catalysed by glycine hydroxymethyltransferase: glyA.
2-Phospho-D-glycerate <=> 3-Phospho-D-glycerate (R01518, EC 5.4.2.12). Catalysed by 2,3-bisphosphoglycerate-independent phosphoglycerate mutase: pgm (SATRI_v1c09550).
alpha-D-Glucose 6-phosphate <=> beta-D-Fructose 6-phosphate (R02740, EC 5.3.1.9). Catalysed by glucose-6-phosphate isomerase: pgi.
3'-Phosphoadenylyl sulfate <=> Adenylyl sulfate. 3'-Phosphoadenylyl sulfate + H2O <=> Adenylyl sulfate + Orthophosphate (R00508, EC 3.1.3.7). Catalysed by bifunctional oligoribonuclease and PAP phosphatase NrnA: SATRI_v1c00470.
Carbamoyl phosphate <=> Ammonia + CO2. ATP + Ammonia + HCO3- <=> ADP + Carbamoyl phosphate + H2O (R00150, EC 2.7.2.2). Catalysed by carbamate kinase: arcC (SATRI_v1c02150).
D-Fructose 1-phosphate <=> Glycerone phosphate. D-Fructose 1-phosphate <=> Glycerone phosphate + D-Glyceraldehyde (R02568, EC 4.1.2.13). Catalysed by fructose-bisphosphate aldolase, class II: fbaA.
D-Glucose 1-phosphate <=> alpha-D-Glucose 6-phosphate (R00959, EC 5.4.2.2). Catalysed by phosphoglucomutase: manB (SATRI_v1c10460).
N-Succinyl-LL-2,6-diaminoheptanedioate <=> LL-2,6-Diaminoheptanedioate. N-Succinyl-LL-2,6-diaminoheptanedioate + H2O <=> Succinate + LL-2,6-Diaminoheptanedioate (R02734, EC 3.5.1.18). Catalysed by succinyl-diaminopimelate desuccinylase: ytjP (SATRI_v1c09290).
D-Fructose <=> D-Fructose 1-phosphate. Protein N(pi)-phospho-L-histidine + D-Fructose <=> Protein histidine + D-Fructose 1-phosphate (R03232, EC 2.7.1.202). Catalysed by fructose PTS system EIIBC or EIIC component: fruA (SATRI_v1c00730), SATRI_v1c12070.
D-Allose 6-phosphate <=> D-Allulose 6-phosphate (R09030, EC 5.3.1.6). Catalysed by ribose 5-phosphate isomerase B: rpiB.
scyllo-Inositol <=> 2,4,6/3,5-Pentahydroxycyclohexanone. scyllo-Inositol + NADP+ <=> 2,4,6/3,5-Pentahydroxycyclohexanone + NADPH + H+ (R09954, EC 1.1.1.-). Catalysed by scyllo-inositol 2-dehydrogenase (NADP+): SATRI_v1c09810.

Modules complete in this genome
Phosphate acetyltransferase-acetate kinase pathway, acetyl-CoA => acetate (M00579)

Related pathways
Glycolysis / Gluconeogenesis; Citrate cycle (TCA cycle); Pentose phosphate pathway; Fructose and mannose metabolism; Purine metabolism; Glycine, serine and threonine metabolism; Inositol phosphate metabolism; Pyruvate metabolism; Glyoxylate and dicarboxylate metabolism; Methane metabolism; Carbon fixation by Calvin cycle; Other carbon fixation pathways; Nicotinate and nicotinamide metabolism
